Citric acid cycle in Holdemania filiformis
Subsystem of Holdemania_filiformis_VPI_J1_31B_1_DSM_12042 (opencobra/cobratoolbox), a genome-scale metabolic model of Holdemania filiformis. It holds 14 reactions and 38 genes.

reaction | equation | compartment | EC | gene rule | PMID
ACONT: Aconitase | Citrate ⇌ Isocitrate | cytosol | 4.2.1.3 | 545696.5.peg.2547 and 545696.5.peg.2548 | -
ACONTb: aconitase (half-reaction B, Isocitrate hydro-lyase) | cis-Aconitate + H2O ⇌ Isocitrate | cytosol | 4.2.1.3 | 545696.5.peg.2547 and 545696.5.peg.2548 | -
ICDHx: isocitrate dehydrogenase NAD | Isocitrate + NAD+ ⇌ 2-Oxoglutarate + CO2 + NADH | cytosol | 1.1.1.286, 1.1.1.41 | 545696.5.peg.2673 | -
ACONTa: aconitase (half-reaction A, Citrate hydro-lyase) | Citrate ⇌ cis-Aconitate + H2O | cytosol | 4.2.1.3 | 545696.5.peg.2547 and 545696.5.peg.2548 | -
OAASr: Oxaloacetate synthase, reversible | Citrate + CoA + H+ ⇌ Acetyl-CoA + H2O + Oxaloacetate | cytosol | - | 545696.5.peg.2546 | -
MDH: Malate Dehydrogenase | (S)-malate(2-) + NAD+ ⇌ H+ + NADH + Oxaloacetate | cytosol | 1.1.1.299, 1.1.1.37 | - | -
PPCKr: phosphoenolpyruvate carboxykinase | ATP + Oxaloacetate ⇌ ADP + CO2 + Phosphoenolpyruvate | cytosol | - | 545696.5.peg.2149 | -
SUCD4: succinate dehyrdogenase | FADH2 + Ubiquinone-8 ⇌ FAD + Ubiquinol-8 | cytosol | - | - | -
FRD2: fumarate reductase | Fumarate + Menaquinol 8 → Menaquinone 8 + Succinate | cytosol | - | - | -
SUCD1: succinate dehydrogenase | FAD + Succinate ⇌ FADH2 + Fumarate | cytosol | 1.3.5.1 | - | -
FRD3: fumarate reductase | 2-Demethylmenaquinol 8 + Fumarate → 2-Demethylmenaquinone 8 + Succinate | cytosol | 1.3.99.1 | - | -
SUCDi: succinate dehydrogenase (irreversible) | Ubiquinone-8 + Succinate → Fumarate + Ubiquinol-8 | cytosol | - | (545696.5.peg.1020 and 545696.5.peg.194 and 545696.5.peg.2349 and 545696.5.peg.2461 and 545696.5.peg.2771) or 545696.5.peg.1033 or (545696.5.peg.1110 and 545696.5.peg.2372) or (545696.5.peg.1411 and 545696.5.peg.2407 and 545696.5.peg.899) or 545696.5.peg.153 or 545696.5.peg.1668 or (545696.5.peg.2001 and 545696.5.peg.2003) or 545696.5.peg.2033 or 545696.5.peg.2040 or 545696.5.peg.2230 or (545696.5.peg.2333 and 545696.5.peg.2336) or 545696.5.peg.247 or 545696.5.peg.3187 or 545696.5.peg.3253 or 545696.5.peg.3320 or (545696.5.peg.347 and 545696.5.peg.543) or 545696.5.peg.419 or 545696.5.peg.497 or 545696.5.peg.569 or 545696.5.peg.794 or 545696.5.peg.94 or 545696.5.peg.971 | -
FRD7: fumarate reductase | Fumarate + Ubiquinol-8 → Ubiquinone-8 + Succinate | cytosol | - | - | -
FUM: Fumarase | Fumarate + H2O ⇌ (S)-malate(2-) | cytosol | 4.2.1.2 | 545696.5.peg.2453 | -

Genes: 545696.5.peg.2547, 545696.5.peg.2548, 545696.5.peg.2453, 545696.5.peg.2673, 545696.5.peg.2546, 545696.5.peg.2149, 545696.5.peg.1020, 545696.5.peg.194, 545696.5.peg.2349, 545696.5.peg.2461, 545696.5.peg.2771, 545696.5.peg.1033, 545696.5.peg.1110, 545696.5.peg.2372, 545696.5.peg.1411, 545696.5.peg.2407, 545696.5.peg.899, 545696.5.peg.153, 545696.5.peg.1668, 545696.5.peg.2001, 545696.5.peg.2003, 545696.5.peg.2033, 545696.5.peg.2040, 545696.5.peg.2230, 545696.5.peg.2333, 545696.5.peg.2336, 545696.5.peg.247, 545696.5.peg.3187, 545696.5.peg.3253, 545696.5.peg.3320, 545696.5.peg.347, 545696.5.peg.543, 545696.5.peg.419, 545696.5.peg.497, 545696.5.peg.569, 545696.5.peg.794, 545696.5.peg.94, 545696.5.peg.971